One subsystem of B_producta (DriesClose/Validation-PaRMMoSaHN), a genome-scale metabolic model of an organism or community that the file does not name: 4 reactions and 6 genes.

- Phosphate + Maltose -> D-Glucose + beta-D-Glucose 1-phosphate in the cytosol. Maltose:phosphate 1-beta-D-glucosyltransferase (EC 2.4.1.8), encoded by OCPOBL_04615 or OCPOBL_18590 or OCPOBL_18670 or OCPOBL_19925.
- beta-D-Glucose 1-phosphate <-> beta-D-Glucose 6-phosphate in the cytosol. beta-D-Glucose 1-phosphate 1,6-phosphomutase (EC 5.4.2.6), encoded by OCPOBL_18585 or OCPOBL_19930.
- Phosphate + beta-Maltose -> beta-D-Glucose 1-phosphate + ALPHA-D-GLUCOSE in the cytosol. Maltose:phosphate 1-beta-D-glucosyltransferase (EC 2.4.1.8), encoded by OCPOBL_04615 or OCPOBL_18590 or OCPOBL_18670 or OCPOBL_19925.
- Phosphate + Maltose -> beta-D-Glucose 1-phosphate + ALPHA-D-GLUCOSE in the cytosol. Maltose:phosphate 1-beta-D-glucosyltransferase (EC 2.4.1.8), encoded by OCPOBL_04615 or OCPOBL_18590 or OCPOBL_18670 or OCPOBL_19925.

Subsystem: maltose degradation